Pathway: Biosynthesis of nucleotide sugars - Palaeococcus pacificus
KEGG pathway ppac01250
Organism: Palaeococcus pacificus (Prokaryotes > Archaea > Methanobacteriota > Palaeococcus)
Projected from a reference pathway through KEGG orthologs, so not all of it need apply to this organism.
Class: Pathway map

UDP-GlcNAc biosynthesis, prokaryotes, Fru-6P => UDP-GlcNAc (module M00909, complete in this genome):
1. D-Fructose 6-phosphate => D-Glucosamine 6-phosphate. L-Glutamine + D-Fructose 6-phosphate <=> L-Glutamate + D-Glucosamine 6-phosphate (R00768, EC 2.6.1.16). Catalysed by glutamine---fructose-6-phosphate transaminase (isomerizing): PAP_06865.
2. D-Glucosamine 6-phosphate => alpha-D-Glucosamine 1-phosphate. alpha-D-Glucosamine 1-phosphate <=> D-Glucosamine 6-phosphate (R02060, EC 5.4.2.10). Catalysed by phosphoglucosamine mutase: glmM (PAP_01040).
3. alpha-D-Glucosamine 1-phosphate => N-Acetyl-alpha-D-glucosamine 1-phosphate. Acetyl-CoA + alpha-D-Glucosamine 1-phosphate <=> CoA + N-Acetyl-alpha-D-glucosamine 1-phosphate (R05332, EC 2.3.1.157). Catalysed by UDP-N-acetylglucosamine diphosphorylase / glucose-1-phosphate thymidylyltransferase / UDP-N-acetylgalactosamine diphosphorylase / glucosamine-1-phosphate N-acetyltransferase / galactosamine-1-phosphate N-acetyltransferase: PAP_06275.
4. N-Acetyl-alpha-D-glucosamine 1-phosphate => UDP-N-acetyl-alpha-D-glucosamine. UTP + N-Acetyl-alpha-D-glucosamine 1-phosphate <=> Diphosphate + UDP-N-acetyl-alpha-D-glucosamine (R00416, EC 2.7.7.23). Catalysed by UDP-N-acetylglucosamine diphosphorylase / glucose-1-phosphate thymidylyltransferase / UDP-N-acetylgalactosamine diphosphorylase / glucosamine-1-phosphate N-acetyltransferase / galactosamine-1-phosphate N-acetyltransferase: PAP_06275.

GDP-Man biosynthesis, Fru-6P => GDP-Man (module M01000, complete in this genome):
1. D-Fructose 6-phosphate <=> D-Mannose 6-phosphate. D-Mannose 6-phosphate <=> D-Fructose 6-phosphate (R00772, EC 5.3.1.8). Catalysed by mannose-1-phosphate guanylyltransferase / mannose-6-phosphate isomerase: cpsB (PAP_01445).
2. D-Mannose 6-phosphate <=> D-Mannose 1-phosphate (R01818, EC 5.4.2.8). Catalysed by phosphomannomutase / phosphoglucomutase: PAP_01450.
3. D-Mannose 1-phosphate => GDP-mannose. GTP + D-Mannose 1-phosphate <=> Diphosphate + GDP-mannose (R00885, EC 2.7.7.13). Catalysed by mannose-1-phosphate guanylyltransferase: PAP_02565, PAP_06050; mannose-1-phosphate guanylyltransferase / mannose-6-phosphate isomerase: cpsB.

UDP-Gal biosynthesis, Gal => UDP-Gal (module M00554, complete in this genome):
1. alpha-D-Galactose => alpha-D-Galactose 1-phosphate. ATP + alpha-D-Galactose <=> ADP + alpha-D-Galactose 1-phosphate (R01092, EC 2.7.1.6). Catalysed by galactokinase: PAP_04120.
2. alpha-D-Galactose 1-phosphate => UDP-alpha-D-galactose. UDP-glucose + alpha-D-Galactose 1-phosphate <=> D-Glucose 1-phosphate + UDP-alpha-D-galactose (R00955, EC 2.7.7.12). Catalysed by UDPglucose--hexose-1-phosphate uridylyltransferase: PAP_04155.

UDP-ManNAcA biosynthesis, UDP-GlcNAc => UDP-ManNAcA (module M01014, complete in this genome):
1. UDP-N-acetyl-alpha-D-glucosamine <=> UDP-N-acetyl-D-mannosamine (R00420, EC 5.1.3.14). Catalysed by UDP-N-acetylglucosamine 2-epimerase (non-hydrolysing): PAP_07020.
2. UDP-N-acetyl-D-mannosamine => UDP-N-acetyl-D-mannosaminouronate. UDP-N-acetyl-D-mannosamine + 2 NAD+ + H2O <=> UDP-N-acetyl-D-mannosaminouronate + 2 NADH + 2 H+ (R03317, EC 1.1.1.336). Catalysed by UDP-N-acetyl-D-mannosaminuronic acid dehydrogenase: PAP_07025.

UDP-GalNAc biosynthesis, Fru-6P => UDP-GalNAc (module M01002, partly present):
1. D-Fructose 6-phosphate => D-Glucosamine 6-phosphate. Reaction R00768 (PAP_06865), as in step 1 of module M00909.
2. D-Glucosamine 6-phosphate <=> D-Galactosamine 6-phosphate. Reaction R12220. No gene is listed for this step.
3. D-Galactosamine 6-phosphate => alpha-D-Galactosamine 1-phosphate. Reaction R12221. No gene is listed for this step.
4. alpha-D-Galactosamine 1-phosphate => N-Acetyl-alpha-D-galactosamine 1-phosphate. Acetyl-CoA + alpha-D-Galactosamine 1-phosphate <=> CoA + N-Acetyl-alpha-D-galactosamine 1-phosphate (R12242, EC 2.3.1.276). Catalysed by UDP-N-acetylglucosamine diphosphorylase / glucose-1-phosphate thymidylyltransferase / UDP-N-acetylgalactosamine diphosphorylase / glucosamine-1-phosphate N-acetyltransferase / galactosamine-1-phosphate N-acetyltransferase: PAP_06275.
5. N-Acetyl-alpha-D-galactosamine 1-phosphate => UDP-N-acetyl-D-galactosamine. UTP + N-Acetyl-alpha-D-galactosamine 1-phosphate <=> Diphosphate + UDP-N-acetyl-D-galactosamine (R10183, EC 2.7.7.83). Catalysed by UDP-N-acetylglucosamine diphosphorylase / glucose-1-phosphate thymidylyltransferase / UDP-N-acetylgalactosamine diphosphorylase / glucosamine-1-phosphate N-acetyltransferase / galactosamine-1-phosphate N-acetyltransferase: PAP_06275.

Further reactions:
- D-Glucose 1-phosphate => dTDP-glucose. dTTP + D-Glucose 1-phosphate <=> Diphosphate + dTDP-glucose (R02328, EC 2.7.7.24). Catalysed by glucose-1-phosphate thymidylyltransferase: PAP_09870; UDP-N-acetylglucosamine diphosphorylase / glucose-1-phosphate thymidylyltransferase / UDP-N-acetylgalactosamine diphosphorylase / glucosamine-1-phosphate N-acetyltransferase / galactosamine-1-phosphate N-acetyltransferase: PAP_06275.
- alpha-D-Glucose 6-phosphate => D-Glucose 1-phosphate. D-Glucose 1-phosphate <=> alpha-D-Glucose 6-phosphate (R00959, EC 5.4.2.2). Catalysed by phosphomannomutase / phosphoglucomutase: PAP_01450.
- UDP-glucose <=> UDP-alpha-D-galactose (R00291, EC 5.1.3.2). Catalysed by UDP-glucose 4-epimerase: PAP_09875.
- D-Fructose => D-Fructose 6-phosphate. ATP + D-Fructose <=> ADP + D-Fructose 6-phosphate (R00760, EC 2.7.1.4). Catalysed by fructokinase: PAP_05140.

Modules complete in this genome:
- UDP-Gal biosynthesis, Gal => UDP-Gal (M00554)
- UDP-GlcNAc biosynthesis, prokaryotes, Fru-6P => UDP-GlcNAc (M00909)
- UDP-ManNAcA biosynthesis, UDP-GlcNAc => UDP-ManNAcA (M01014)
- GDP-Man biosynthesis, Fru-6P => GDP-Man (M01000)
